A KEGG organism pathway
Organism: Sulfolobus acidocaldarius Ron12/I (Prokaryotes > Archaea > Thermoproteota > Sulfolobus)
Genes are placed on KEGG's reference pathway by orthology. The organism may not use every step.
Only part of this genome's gene assignments is listed here.

[Reactions]
- L-Tyrosine <=> 3-(4-Hydroxyphenyl)pyruvate. L-Tyrosine + 2-Oxoglutarate <=> 3-(4-Hydroxyphenyl)pyruvate + L-Glutamate (R00734, EC 2.6.1.1). Catalysed by aspartate aminotransferase: SacRon12I_06950.
- Tyramine => 4-Hydroxyphenylacetaldehyde. Tyramine + H2O + Oxygen <=> 4-Hydroxyphenylacetaldehyde + Ammonia + Hydrogen peroxide (R02382, EC 1.4.3.21). Catalysed by primary-amine oxidase: tynA (SacRon12I_10875).
- Dopamine => 3,4-Dihydroxyphenylacetaldehyde. Dopamine + H2O + Oxygen <=> 3,4-Dihydroxyphenylacetaldehyde + Ammonia + Hydrogen peroxide (R04300, EC 1.4.3.21). Catalysed by primary-amine oxidase: tynA.
- 3,4-Dihydroxyphenylethyleneglycol <=> 3,4-Dihydroxymandelaldehyde. 3,4-Dihydroxyphenylethyleneglycol + NAD+ <=> 3,4-Dihydroxymandelaldehyde + NADH + H+ (R04880, EC 1.1.1.1). Catalysed by alcohol dehydrogenase, propanol-preferring: SacRon12I_10245, SacRon12I_11080.

This pathway is Tyrosine metabolism - Sulfolobus acidocaldarius Ron12/I.
KEGG pathway sacr00350
Class: Metabolism > Amino acid metabolism
